One subsystem of AGORA2 Bacteroides vulgatus ERR2221267, a genome-scale metabolic model of Bacteroides vulgatus ERR2221267, version 2.01: 10 reactions and 13 genes.

- L-alanine + H2O + NAD+ <-> H+ + NADH + Ammonium + Pyruvate in the cytosol. Alanine dehydrogenase (EC 1.4.1.1), encoded by ERR2221267.contigs.RAST.CDS.946.
- L-alanine <-> D-alanine in the cytosol. Alanine Racemase (EC 5.1.1.1), encoded by ERR2221267.contigs.RAST.CDS.4186.
- 2 D-alanine + ATP -> ADP + D-Alanyl-D-alanine + H+ + phosphate in the cytosol. D-alanine--D-alanine ligase (EC 6.3.2.4), no gene assigned.
- N(omega)-(L-Arginino)succinate <-> L-arginine + Fumarate in the cytosol. Argininosuccinate Lyase (EC 4.3.2.1), encoded by ERR2221267.contigs.RAST.CDS.2593.
- L-aspartate + ATP + L-citrulline -> AMP + N(omega)-(L-Arginino)succinate + H+ + Diphosphate in the cytosol. Argininosuccinate Synthase (EC 6.3.4.5), encoded by ERR2221267.contigs.RAST.CDS.581.
- L-aspartate + ATP + L-glutamine + H2O -> AMP + L-asparagine + L-glutamate + H+ + Diphosphate in the cytosol. Asparagine Synthase (Glutamine-Hydrolysing) (EC 6.3.5.4), encoded by ERR2221267.contigs.RAST.CDS.492.
- L-asparagine + H2O -> L-aspartate + Ammonium in the cytosol. L-Asparagine Amidohydrolase / Cyanoamino Acid Metabolism / Nitrogen Metabolism Ec:3.5.1.1 Ec:3.5.1.38, encoded by ERR2221267.contigs.RAST.CDS.3564.
- L-aspartate + ATP + Ammonium -> AMP + L-asparagine + H+ + Diphosphate in the cytosol. asparagine synthetase (EC 6.3.1.1), encoded by ERR2221267.contigs.RAST.CDS.1171.
- L-aspartate -> Fumarate + Ammonium in the cytosol. L-aspartase (EC 4.3.1.1), encoded by ERR2221267.contigs.RAST.CDS.713.
- 2-Oxoglutarate + L-aspartate <-> L-glutamate + Oxaloacetate in the cytosol. Aspartate Transaminase (EC 2.6.1.1), encoded by ERR2221267.contigs.RAST.CDS.3354 or ERR2221267.contigs.RAST.CDS.727 or ERR2221267.contigs.RAST.CDS.2625 or ERR2221267.contigs.RAST.CDS.1857 or ERR2221267.contigs.RAST.CDS.1795.

Genes: ERR2221267.contigs.RAST.CDS.946, ERR2221267.contigs.RAST.CDS.4186, ERR2221267.contigs.RAST.CDS.2593, ERR2221267.contigs.RAST.CDS.581, ERR2221267.contigs.RAST.CDS.492, ERR2221267.contigs.RAST.CDS.1171, ERR2221267.contigs.RAST.CDS.713, ERR2221267.contigs.RAST.CDS.3354, ERR2221267.contigs.RAST.CDS.727, ERR2221267.contigs.RAST.CDS.2625, ERR2221267.contigs.RAST.CDS.1857, ERR2221267.contigs.RAST.CDS.1795, ERR2221267.contigs.RAST.CDS.3564

Subsystem: Alanine and aspartate metabolism